One subsystem of AGORA2 Acinetobacter baumannii NIPH 1669, a genome-scale metabolic model of Acinetobacter baumannii NIPH 1669, version 2.01: 10 reactions and 15 genes.

- L-Aspartate 4-semialdehyde + Pyruvate <-> 4-hydroxy-tetrahydrodipicolinate + H2O + H+ in the cytosol. 4-hydroxy-tetrahydrodipicolinate synthase, encoded by 1217643.3.3392.peg or 1217643.3.59.peg.
- 4-hydroxy-tetrahydrodipicolinate + H+ + NADH <-> H2O + NAD+ + 2,3,4,5-Tetrahydrodipicolinate in the cytosol. 4-hydroxy-tetrahydrodipicolinate reductase, encoded by 1217643.3.36.peg.
- H2O + Succinyl-CoA + 2,3,4,5-Tetrahydrodipicolinate -> CoA + N-Succinyl-2-L-amino-6-oxoheptanedioate in the cytosol. tetrahydrodipicolinate succinylase (EC 2.3.1.117), encoded by 1217643.3.915.peg. MetaNetX MNXR5036.
- 2-Oxoglutarate + N-Succinyl-LL-2,6-diaminoheptanedioate <-> L-glutamate + N-Succinyl-2-L-amino-6-oxoheptanedioate in the cytosol. succinyldiaminopimelate transaminase (EC 2.6.1.17), encoded by 1217643.3.2047_9.peg. MetaNetX MNXR32377.
- 2-Oxoglutarate + N6-Acetyl-LL-2,6-diaminoheptanedioate <-> N Acetyl L 2 amino 6 oxopimelate + L-glutamate in the cytosol. Acetyl-L,L-diaminopimelate aminotransferase (EC 2.6.1.-), encoded by 1217643.3.1638.peg or 1217643.3.2928.peg or 1217643.3.898.peg. MetaNetX MNXR36038.
- H2O + N6-Acetyl-LL-2,6-diaminoheptanedioate -> LL-2,6-Diaminoheptanedioate + Acetate in the cytosol. N-acetyl-L,L-diaminopimelate deacetylase irreversible, encoded by 1217643.3.852_17.peg.
- LL-2,6-Diaminoheptanedioate <-> meso-2,6-Diaminoheptanedioate in the cytosol. diaminopimelate epimerase (EC 5.1.1.7), encoded by F983_RS08405. MetaNetX MNXR1432.
- meso-2,6-Diaminoheptanedioate + H+ -> CO2 + L-lysine in the cytosol. diaminopimelate decarboxylase (EC 4.1.1.20), encoded by 1217643.3.2116_22.peg or 1217643.3.2790_22.peg or 1217643.3.628_21.peg. MetaNetX MNXR1430.
- L-lysine <-> (3S)-3,6-Diaminohexanoate in the cytosol. Lysine 2,3-aminomutase (EC 5.4.3.2), encoded by F983_RS09280. MetaNetX MNXR3345.
- H2O + N-Succinyl-LL-2,6-diaminoheptanedioate -> LL-2,6-Diaminoheptanedioate + Succinate in the cytosol. succinyl-diaminopimelate desuccinylase (EC 3.5.1.18), encoded by 1217643.3.660.peg. MetaNetX MNXR4792.

Subsystem: Lysine metabolism